Pathway: beta-Lactam resistance - Lacticaseibacillus paracasei subsp. paracasei 8700:2
KEGG pathway lpi01501
Organism: Lacticaseibacillus paracasei subsp. paracasei 8700:2 (Prokaryotes > Bacteria > Bacilli > Lacticaseibacillus)
The steps and any description are KEGG's general ones. This genome's genes are matched to them by orthology.
Class: Human Diseases > Drug resistance: antimicrobial

## Interactions and regulation (reference wiring, genes placed by orthology)
- LBPG_02535 [penP]/LBPG_01373 [penP] inhibits beta-Lactam antibiotics.
- beta-Lactam antibiotics inhibits LBPG_00350 [mrcA], LBPG_02874 [pbp1b], LBPG_01003 [pbp2A] and LBPG_02051 [abcA].
- beta-Lactam antibiotics indirectly activates LBPG_00609 [oppA] group (LBPG_00609 [oppA], LBPG_01871 [oppA], LBPG_01989 [oppA], LBPG_02479 [oppA], LBPG_01736 [oppA], LBPG_01400 [oppA], LBPG_01870 [oppB], LBPG_01988 [oppB], LBPG_01869 [oppC], LBPG_01987 [oppC], LBPG_01867 [oppD], LBPG_01986 [oppD], LBPG_01866 [oppF], LBPG_01985 [oppF]).
- LBPG_00609 [oppA] group indirectly activates LBPG_04264 [nagZ].

## Genes
- LBPG_04264: beta-N-acetylhexosaminidase [K01207; EC 3.2.1.52]
- LBPG_00609: oligopeptide ABC transporter [K15580]
- LBPG_01871: ABC transporter [K15580]
- LBPG_01989: oligopeptide ABC transporter [K15580]
- LBPG_02479: oligopeptide ABC transporter substrate-binding protein [K15580]
- LBPG_01736: oligopeptide ABC transporter [K15580]
- LBPG_01400: oligopeptide ABC transporter [K15580]
- LBPG_01870: oligopeptide ABC transporter [K15581]
- LBPG_01988: oligopeptide ABC transporter [K15581]
- LBPG_01869: oligopeptide ABC transporter [K15582]
- LBPG_01987: oligopeptide ABC transporter [K15582]
- LBPG_01867: ABC transporter ATP-binding protein [K15583]
- LBPG_01986: oligopeptide ABC transporter [K15583]
- LBPG_01866: oligopeptide ABC transporter ATP-binding protein OppF [K10823]
- LBPG_01985: ABC transporter [K10823]
- LBPG_02535: beta-lactamase [K17836; EC 3.5.2.6]
- LBPG_01373: beta-lactamase [K17836; EC 3.5.2.6]
- LBPG_02051: ABC transporter [K18104; EC 7.6.2.2]
- LBPG_00350: membrane carboxypeptidase [K05366; EC 2.4.99.28, 3.4.16.4]
- LBPG_02874: membrane carboxypeptidase [K03693]
- LBPG_01003: penicillin-binding protein [K12555; EC 2.4.99.28, 3.4.16.4]
